A KEGG organism pathway
Organism: Enterobacter sp. HNDS-6 (Prokaryotes > Bacteria > Enterobacteria > Enterobacter)
The steps and any description are KEGG's general ones. This genome's genes are matched to them by orthology.
Only part of this genome's gene assignments is listed here.

[Reaction sequence 1]
1. UMP <=> UDP. ATP + UMP <=> ADP + UDP (R00158, EC 2.7.4.22). Catalysed by uridylate kinase: pyrH (ABFI50_13210).
2. UDP <=> UTP. ATP + UDP <=> ADP + UTP (R00156, EC 2.7.4.6). Catalysed by nucleoside-diphosphate kinase: ndk (ABFI50_03425).
3. UTP => CTP. ATP + UTP + Ammonia <=> ADP + Orthophosphate + CTP (R00571, EC 6.3.4.2). Catalysed by CTP synthase: pyrG (ABFI50_04610). Alternatively: ATP + UTP + L-Glutamine + H2O <=> ADP + Orthophosphate + CTP + L-Glutamate (R00573, EC 6.3.4.2). Catalysed by CTP synthase: pyrG.
4. CTP <=> CDP. ATP + CDP <=> ADP + CTP (R00570, EC 2.7.4.6). Catalysed by nucleoside-diphosphate kinase: ndk.

[Reaction sequence 2 (genes listed for only part of it)]
1. UDP <=> dUDP. dUDP + Thioredoxin disulfide + H2O <=> Thioredoxin + UDP (R02018, EC 1.17.4.1). Catalysed by ribonucleoside-diphosphate reductase alpha chain: nrdA (ABFI50_02265), nrdE (ABFI50_04120).
2. dUDP <=> dUTP. ATP + dUDP <=> ADP + dUTP (R02331, EC 2.7.4.6). Catalysed by nucleoside-diphosphate kinase: ndk.
3. dUTP => dUMP. dUTP + H2O <=> dUMP + Diphosphate (R02100, EC 3.6.1.23). Catalysed by dUTP diphosphatase: dut (ABFI50_09690).
4. dUMP => dTMP. Reaction R02101 or R06613.
5. dTMP => dTDP. ATP + dTMP <=> ADP + dTDP (R02094, EC 2.7.4.9). Catalysed by dTMP kinase: tmk (ABFI50_17585).
6. dTDP <=> dTTP. ATP + dTDP <=> ADP + dTTP (R02093, EC 2.7.4.6). Catalysed by nucleoside-diphosphate kinase: ndk.

[Reaction sequence 3 (genes listed for only part of it)]
1. IMP => N6-(1,2-Dicarboxyethyl)-AMP. Reaction R01135.
2. N6-(1,2-Dicarboxyethyl)-AMP => AMP. N6-(1,2-Dicarboxyethyl)-AMP <=> Fumarate + AMP (R01083, EC 4.3.2.2). Catalysed by adenylosuccinate lyase: purB (ABFI50_17750).
3. AMP <=> ADP. Reaction R00127 or R00333.
4. ADP <=> ATP. ATP + NDP <=> ADP + Nucleoside triphosphate (R00331, EC 2.7.4.6). Catalysed by nucleoside-diphosphate kinase: ndk.

[Reaction sequence 4]
1. ADP => dADP. dADP + Thioredoxin disulfide + H2O <=> Thioredoxin + ADP (R02017, EC 1.17.4.1). Catalysed by ribonucleoside-diphosphate reductase alpha chain: nrdA, nrdE.
2. dADP <=> dATP. ATP + dADP <=> ADP + dATP (R01137, EC 2.7.4.6). Catalysed by nucleoside-diphosphate kinase: ndk.
3. New starting compound: GDP => dGDP. dGDP + Thioredoxin disulfide + H2O <=> GDP + Thioredoxin (R02019, EC 1.17.4.1). Catalysed by ribonucleoside-diphosphate reductase alpha chain: nrdA, nrdE.
4. dGDP <=> dGTP. ATP + dGDP <=> ADP + dGTP (R01857, EC 2.7.4.6). Catalysed by nucleoside-diphosphate kinase: ndk.
5. New starting compound: CDP => dCDP. dCDP + Thioredoxin disulfide + H2O <=> Thioredoxin + CDP (R02024, EC 1.17.4.1). Catalysed by ribonucleoside-diphosphate reductase alpha chain: nrdA, nrdE.
6. dCDP <=> dCTP. ATP + dCDP <=> ADP + dCTP (R02326, EC 2.7.4.6). Catalysed by nucleoside-diphosphate kinase: ndk.
7. New starting compound: UDP <=> dUDP. Reaction R02018 (nrdA, nrdE), as in step 1 of reaction sequence 2.
8. dUDP <=> dUTP. Reaction R02331 (ndk), as in step 2 of reaction sequence 2.

[Reaction sequence 5 (genes listed for only part of it)]
1. AMP => IMP. Reaction R00181.
2. IMP => Inosine. IMP + H2O <=> Inosine + Orthophosphate (R01126, EC 3.1.3.5, 3.1.3.-). Catalysed by 5'-nucleotidase: nagD (ABFI50_15370); 5'/3'-nucleotidase: surE (ABFI50_04505); 5'-nucleotidase / UDP-sugar diphosphatase: ushA (ABFI50_14360); GMP/IMP 5'-nucleotidase: yrfG (ABFI50_07580).
3. From the substrate of step 1: AMP => Adenosine. AMP + H2O <=> Adenosine + Orthophosphate (R00183, EC 3.1.3.5). Catalysed by 5'-nucleotidase: nagD; 5'/3'-nucleotidase: surE; 5'-nucleotidase / UDP-sugar diphosphatase: ushA.
4. Adenosine => Inosine. Adenosine + H2O <=> Inosine + Ammonia (R01560, EC 3.5.4.4). Catalysed by adenosine deaminase: add (ABFI50_18705).
5. Inosine <=> Hypoxanthine. Inosine + Orthophosphate <=> Hypoxanthine + alpha-D-Ribose 1-phosphate (R01863, EC 2.4.2.1). Catalysed by purine-nucleoside phosphorylase: deoD (ABFI50_12275); purine/pyrimidine-nucleoside phosphorylase: ppnP (ABFI50_13850).
6. Hypoxanthine => Xanthine. Reaction R01768 or R01769.
7. Xanthine => Urate. Reaction R02103 or R02107.

[Reaction sequence 6 (genes listed for only part of it)]
1. IMP => Xanthosine 5'-phosphate. Reaction R01130.
2. Xanthosine 5'-phosphate => GMP. ATP + Xanthosine 5'-phosphate + Ammonia <=> AMP + Diphosphate + GMP (R01230, EC 6.3.5.2). Catalysed by GMP synthase (glutamine-hydrolysing): guaA (ABFI50_03350). Alternatively: ATP + Xanthosine 5'-phosphate + L-Glutamine + H2O <=> AMP + Diphosphate + GMP + L-Glutamate (R01231, EC 6.3.5.2). Catalysed by GMP synthase (glutamine-hydrolysing): guaA.
3. GMP <=> GDP. Reaction R00332.
4. GDP <=> GTP. ATP + GDP <=> ADP + GTP (R00330, EC 2.7.4.6). Catalysed by nucleoside-diphosphate kinase: ndk.

[Reaction sequence 7 (genes listed for only part of it)]
1. GMP => Guanosine. GMP + H2O <=> Guanosine + Orthophosphate (R01227, EC 3.1.3.5, 3.1.3.-). Catalysed by 5'-nucleotidase: nagD; 5'/3'-nucleotidase: surE; 5'-nucleotidase / UDP-sugar diphosphatase: ushA; GMP/IMP 5'-nucleotidase: yrfG.
2. Guanosine <=> Guanine. Guanosine + Orthophosphate <=> Guanine + alpha-D-Ribose 1-phosphate (R02147, EC 2.4.2.1). Catalysed by purine-nucleoside phosphorylase: deoD; purine/pyrimidine-nucleoside phosphorylase: ppnP.
3. Guanine => Xanthine. Guanine + H2O <=> Xanthine + Ammonia (R01676, EC 3.5.4.3). Catalysed by guanine deaminase: guaD (ABFI50_17010).
4. Xanthine => Urate. Reaction R02103 or R02107.

[Further reactions]
  AMP => Adenine. AMP + H2O <=> Adenine + D-Ribose 5-phosphate (R00182, EC 3.2.2.4). Catalysed by pyrimidine/purine-5'-nucleotide nucleosidase: ppnN (ABFI50_04680).
  Adenine <=> AMP. AMP + Diphosphate <=> Adenine + 5-Phospho-alpha-D-ribose 1-diphosphate (R00190, EC 2.4.2.7). Catalysed by adenine phosphoribosyltransferase: apt (ABFI50_14310).
  Hypoxanthine => IMP. IMP + Diphosphate <=> Hypoxanthine + 5-Phospho-alpha-D-ribose 1-diphosphate (R01132, EC 2.4.2.8). Catalysed by hypoxanthine phosphoribosyltransferase: hpt (ABFI50_12970).
  dGMP => Deoxyguanosine. dGMP + H2O <=> Deoxyguanosine + Orthophosphate (R01968, EC 3.1.3.5, 3.1.3.89). Catalysed by 5'-nucleotidase: nagD; 5'/3'-nucleotidase: surE; 5'-deoxynucleotidase: yfbR (ABFI50_02465); 5'-nucleotidase / UDP-sugar diphosphatase: ushA.
  Deoxyguanosine <=> Guanine. Deoxyguanosine + Orthophosphate <=> Guanine + 2-Deoxy-D-ribose 1-phosphate (R01969, EC 2.4.2.1). Catalysed by purine-nucleoside phosphorylase: deoD.
  Guanine => GMP. GMP + Diphosphate <=> Guanine + 5-Phospho-alpha-D-ribose 1-diphosphate (R01229, EC 2.4.2.22, 2.4.2.8). Catalysed by hypoxanthine phosphoribosyltransferase: hpt; xanthine phosphoribosyltransferase: gpt (ABFI50_13550).
  CMP => Cytosine. CMP + H2O <=> Cytosine + D-Ribose 5-phosphate (R00510, EC 3.2.2.10). Catalysed by pyrimidine/purine-5'-nucleotide nucleosidase: ppnN.
  Uracil => UMP. UMP + Diphosphate <=> Uracil + 5-Phospho-alpha-D-ribose 1-diphosphate (R00966, EC 2.4.2.9). Catalysed by uracil phosphoribosyltransferase: upp (ABFI50_03230).
  UMP => Uridine. UMP + H2O <=> Uridine + Orthophosphate (R00963, EC 3.1.3.5, 3.1.3.-). Catalysed by 5'-nucleotidase: nagD; 5'/3'-nucleotidase: surE; pyrimidine 5'-nucleotidase: yjjG (ABFI50_12220); 5'-nucleotidase / UDP-sugar diphosphatase: ushA.
  Uridine => UMP. ATP + Uridine <=> ADP + UMP (R00964, EC 2.7.1.48). Catalysed by uridine kinase: udk (ABFI50_01685).
  UMP => Uracil. UMP + H2O <=> Uracil + D-Ribose 5-phosphate (R12955, EC 3.2.2.10). Catalysed by pyrimidine/purine-5'-nucleotide nucleosidase: ppnN.
  Uridine => UMP. GTP + Uridine <=> GDP + UMP (R00968, EC 2.7.1.48). Catalysed by uridine kinase: udk.
  Uridine => Uracil. Uridine + H2O <=> Uracil + D-Ribose (R01080, EC 3.2.2.3, 3.2.2.8). Catalysed by pyrimidine-specific ribonucleoside hydrolase: rihA (ABFI50_15275).
  Uridine <=> Uracil. Uridine + Orthophosphate <=> Uracil + alpha-D-Ribose 1-phosphate (R01876, EC 2.4.2.2, 2.4.2.3). Catalysed by uridine phosphorylase: udp (ABFI50_08110); purine/pyrimidine-nucleoside phosphorylase: ppnP.
  CMP => Cytidine. CMP + H2O <=> Cytidine + Orthophosphate (R00511, EC 3.1.3.5, 3.1.3.-). Catalysed by 5'-nucleotidase: nagD; 5'/3'-nucleotidase: surE; pyrimidine 5'-nucleotidase: yjjG; 5'-nucleotidase / UDP-sugar diphosphatase: ushA.
  Cytidine => CMP. ATP + Cytidine <=> ADP + CMP (R00513, EC 2.7.1.48). Catalysed by uridine kinase: udk.
  CMP <=> CDP. ATP + CMP <=> ADP + CDP (R00512, EC 2.7.4.25). Catalysed by CMP/dCMP kinase: cmk (ABFI50_16635).
  Cytidine => CMP. GTP + Cytidine <=> GDP + CMP (R00517, EC 2.7.1.48). Catalysed by uridine kinase: udk.
  Cytidine => Uridine. Cytidine + H2O <=> Uridine + Ammonia (R01878, EC 3.5.4.5). Catalysed by cytidine deaminase: cdd (ABFI50_01985).
  Cytidine => Cytosine. Cytidine + H2O <=> Cytosine + D-Ribose (R02137, EC 3.2.2.8). Catalysed by pyrimidine-specific ribonucleoside hydrolase: rihA.
  Cytidine <=> Cytosine. Cytidine + Orthophosphate <=> Cytosine + alpha-D-Ribose 1-phosphate (R02296, EC 2.4.2.2). Catalysed by purine/pyrimidine-nucleoside phosphorylase: ppnP.
  dUMP => dUDP. ATP + dUMP <=> ADP + dUDP (R02098, EC 2.7.4.9). Catalysed by dTMP kinase: tmk.
  dUMP => Deoxyuridine. dUMP + H2O <=> Deoxyuridine + Orthophosphate (R02102, EC 3.1.3.5, 3.1.3.89, 3.1.3.-). Catalysed by 5'-nucleotidase: nagD; 5'/3'-nucleotidase: surE; 5'-deoxynucleotidase: yfbR; pyrimidine 5'-nucleotidase: yjjG; 5'-nucleotidase / UDP-sugar diphosphatase: ushA.
  Deoxyuridine => dUMP. ATP + Deoxyuridine <=> ADP + dUMP (R02099, EC 2.7.1.21). Catalysed by thymidine kinase: tdk (ABFI50_21470).
  dCMP => Deoxycytidine. dCMP + H2O <=> Deoxycytidine + Orthophosphate (R01664, EC 3.1.3.5, 3.1.3.89, 3.1.3.-). Catalysed by 5'-nucleotidase: nagD; 5'/3'-nucleotidase: surE; 5'-deoxynucleotidase: yfbR; pyrimidine 5'-nucleotidase: yjjG; 5'-nucleotidase / UDP-sugar diphosphatase: ushA.
  dCMP <=> dCDP. ATP + dCMP <=> ADP + dCDP (R01665, EC 2.7.4.25). Catalysed by CMP/dCMP kinase: cmk.
  Deoxycytidine => Deoxyuridine. Deoxycytidine + H2O <=> Deoxyuridine + Ammonia (R02485, EC 3.5.4.5). Catalysed by cytidine deaminase: cdd.
  dCTP => dUTP. dCTP + H2O <=> dUTP + Ammonia (R02325, EC 3.5.4.13). Catalysed by dCTP deaminase: dcd (ABFI50_01680).
  dTMP => Thymidine. dTMP + H2O <=> Thymidine + Orthophosphate (R01569, EC 3.1.3.5, 3.1.3.89, 3.1.3.-). Catalysed by 5'-nucleotidase: nagD; 5'/3'-nucleotidase: surE; 5'-deoxynucleotidase: yfbR; pyrimidine 5'-nucleotidase: yjjG; 5'-nucleotidase / UDP-sugar diphosphatase: ushA.
  Thymidine => dTMP. ATP + Thymidine <=> ADP + dTMP (R01567, EC 2.7.1.21). Catalysed by thymidine kinase: tdk.
  dTMP => Thymine. dTMP + H2O <=> Thymine + 2-Deoxy-D-ribose 1-phosphate (R12956, EC 3.2.2.10). Catalysed by pyrimidine/purine-5'-nucleotide nucleosidase: ppnN.
  Thymidine <=> Thymine. Thymidine + Orthophosphate <=> Thymine + 2-Deoxy-D-ribose 1-phosphate (R01570, EC 2.4.2.2, 2.4.2.4). Catalysed by thymidine phosphorylase: deoA (ABFI50_12265); purine/pyrimidine-nucleoside phosphorylase: ppnP.
  dTTP => dTMP. dTTP + H2O <=> dTMP + Diphosphate (R11323, EC 3.6.1.9, 3.6.1.-). Catalysed by nucleoside triphosphate diphosphatase: mazG (ABFI50_04615); nucleoside triphosphate pyrophosphatase: ABFI50_06835.
  Adenosine <=> Adenine. Adenosine + Orthophosphate <=> Adenine + alpha-D-Ribose 1-phosphate (R01561, EC 2.4.2.1). Catalysed by purine-nucleoside phosphorylase: deoD; purine/pyrimidine-nucleoside phosphorylase: ppnP.
  Xanthine => Xanthosine 5'-phosphate. Xanthosine 5'-phosphate + Diphosphate <=> Xanthine + 5-Phospho-alpha-D-ribose 1-diphosphate (R02142, EC 2.4.2.22, 2.4.2.8). Catalysed by hypoxanthine phosphoribosyltransferase: hpt; xanthine phosphoribosyltransferase: gpt.
  Xanthosine 5'-phosphate => Xanthosine. Xanthosine 5'-phosphate + H2O <=> Xanthosine + Orthophosphate (R02719, EC 3.1.3.5). Catalysed by 5'-nucleotidase: nagD; 5'/3'-nucleotidase: surE; 5'-nucleotidase / UDP-sugar diphosphatase: ushA.
  Xanthosine <=> Xanthine. Xanthosine + Orthophosphate <=> Xanthine + alpha-D-Ribose 1-phosphate (R02297, EC 2.4.2.1). Catalysed by purine-nucleoside phosphorylase: deoD; purine/pyrimidine-nucleoside phosphorylase: ppnP.
  ATP => AMP. ATP + H2O <=> AMP + Diphosphate (R00087, EC 3.6.1.9). Catalysed by nucleoside triphosphate diphosphatase: mazG.
  ATP => dATP. ATP + Formate <=> dATP + CO2 + H2O (R11634, EC 1.1.98.6). Catalysed by ribonucleoside-triphosphate reductase (formate): nrdD (ABFI50_11525).
  GTP => GMP. GTP + H2O <=> GMP + Diphosphate (R00426, EC 3.6.1.9). Catalysed by nucleoside triphosphate diphosphatase: mazG.
  GTP => dGTP. GTP + Formate <=> dGTP + CO2 + H2O (R11633, EC 1.1.98.6). Catalysed by ribonucleoside-triphosphate reductase (formate): nrdD.
  UTP => UMP. UTP + H2O <=> UMP + Diphosphate (R00662, EC 3.6.1.9, 3.6.1.-). Catalysed by nucleoside triphosphate diphosphatase: mazG; nucleoside triphosphate pyrophosphatase: ABFI50_06835.
  UTP => dUTP. UTP + Formate <=> dUTP + CO2 + H2O (R11635, EC 1.1.98.6). Catalysed by ribonucleoside-triphosphate reductase (formate): nrdD.
  CTP => CMP. CTP + H2O <=> CMP + Diphosphate (R00515, EC 3.6.1.9, 3.6.1.-). Catalysed by nucleoside triphosphate diphosphatase: mazG; nucleoside triphosphate pyrophosphatase: ABFI50_06835.
  CTP => dCTP. CTP + Formate <=> dCTP + CO2 + H2O (R11636, EC 1.1.98.6). Catalysed by ribonucleoside-triphosphate reductase (formate): nrdD.
  dIDP <=> dITP. ATP + dIDP <=> ADP + dITP (R03530, EC 2.7.4.6). Catalysed by nucleoside-diphosphate kinase: ndk.
  2'-Deoxyinosine 5'-phosphate => Deoxyinosine. 2'-Deoxyinosine 5'-phosphate + H2O <=> Deoxyinosine + Orthophosphate (R12958, EC 3.1.3.5, 3.1.3.89). Catalysed by 5'-nucleotidase: nagD; 5'/3'-nucleotidase: surE; 5'-deoxynucleotidase: yfbR; 5'-nucleotidase / UDP-sugar diphosphatase: ushA.
  Deoxyinosine <=> Hypoxanthine. Deoxyinosine + Orthophosphate <=> Hypoxanthine + 2-Deoxy-D-ribose 1-phosphate (R02748, EC 2.4.2.1). Catalysed by purine-nucleoside phosphorylase: deoD.
  IDP <=> ITP. ATP + IDP <=> ADP + ITP (R00722, EC 2.7.4.6). Catalysed by nucleoside-diphosphate kinase: ndk.
  dAMP => Deoxyadenosine. dAMP + H2O <=> Deoxyadenosine + Orthophosphate (R02088, EC 3.1.3.5, 3.1.3.89). Catalysed by 5'-nucleotidase: nagD; 5'/3'-nucleotidase: surE; 5'-deoxynucleotidase: yfbR; 5'-nucleotidase / UDP-sugar diphosphatase: ushA.
  Deoxyadenosine => Deoxyinosine. Deoxyadenosine + H2O <=> Deoxyinosine + Ammonia (R02556, EC 3.5.4.4). Catalysed by adenosine deaminase: add.
  Deoxyadenosine <=> Adenine. Deoxyadenosine + Orthophosphate <=> Adenine + 2-Deoxy-D-ribose 1-phosphate (R02557, EC 2.4.2.1). Catalysed by purine-nucleoside phosphorylase: deoD.

This pathway is Nucleotide metabolism - Enterobacter sp. HNDS-6.
KEGG pathway enth01232
Class: Pathway map

[Modules complete in this genome]
  Adenine ribonucleotide biosynthesis, IMP => ADP,ATP (M00049)
  Pyrimidine ribonucleotide biosynthesis, UMP => UDP/UTP,CDP/CTP (M00052)
  Pyrimidine deoxyribonucleotide biosynthesis, UDP => dTTP (M00938)
